Nicotinate and nicotinamide metabolism in an organism or community that the file does not name
Subsystem of Vibrio_SEED_model (ashi198/FBA_analysis), a genome-scale metabolic model of an organism or community that the file does not name. It holds 13 reactions and 17 genes.
The model file names no subsystems; reactions are grouped by the subsystem or pathway that their identifiers have in BiGG, VMH, KEGG or MetaCyc, so a group may be only a fragment of its pathway.

reaction | equation | compartment | EC | gene rule | PMID
rxn00083_c0: NADPH:NAD+ oxidoreductase (B-specific) | NAD + NADPH <-> NADH + NADP | cytosol_0 | 1.6.1.1, 1.6.1.2, 1.6.1.3 | fig|6666666.1014822.peg.1948 or fig|6666666.1014822.peg.1848 | -
rxn00077_c0: ATP:NAD+ 2'-phosphotransferase | ATP + NAD <-> NADP + ADP + H+ | cytosol_0 | 2.7.1.23 | fig|6666666.1014822.peg.902 | -
rxn00338_c0: L aspartate oxygen oxidoreductase | O2 + L-Aspartate -> H2O2 + H+ + Iminoaspartate | cytosol_0 | 1.4.3.16 | fig|6666666.1014822.peg.2079 | -
rxn02988_c0: glycerone phosphate iminosuccinate alkyltransferase cyclizing | Glycerone-phosphate + Iminoaspartate -> 2 H2O + Phosphate + Quinolinate | cytosol_0 | 2.5.1.72 | fig|6666666.1014822.peg.2758 | -
rxn02402_c0: Nicotinate nucleotide pyrophosphate phosphoribosyltransferase carboxylating | H+ + PRPP + Quinolinate -> CO2 + PPi + Nicotinate ribonucleotide | cytosol_0 | 2.4.2.19 | fig|6666666.1014822.peg.2141 | -
rxn02400_c0: Nicotinate D-ribonucleotide phosphohydrolase | H2O + Nicotinate ribonucleotide <-> Phosphate + Nicotinate D-ribonucleoside | cytosol_0 | 3.1.3.5 | fig|6666666.1014822.peg.4242 or fig|6666666.1014822.peg.790 or fig|6666666.1014822.peg.1794 or fig|6666666.1014822.peg.921 | -
rxn01647_c0: Nicotinate D-ribonucleoside:orthophosphate ribosyltransferase | Phosphate + Nicotinate D-ribonucleoside <-> H+ + Niacin + Ribose 1-phosphate | cytosol_0 | 2.4.2.1 | fig|6666666.1014822.peg.2227 or fig|6666666.1014822.peg.3585 | -
rxn01646_c0: N-Ribosylnicotinamide:orthophosphate ribosyltransferase | Phosphate + N-Ribosylnicotinamide <-> H+ + Nicotinamide + Ribose 1-phosphate | cytosol_0 | 2.4.2.1 | (fig|6666666.1014822.peg.3585 or fig|6666666.1014822.peg.2227) or fig|6666666.1014822.peg.405 | -
rxn02155_c0: ATP:nicotinamide-nucleotide adenylyltransferase | ATP + Nicotinate ribonucleotide <-> PPi + Deamido-NAD | cytosol_0 | 2.7.7.1, 2.7.7.18 | fig|6666666.1014822.peg.3490 or fig|6666666.1014822.peg.1122 or fig|6666666.1014822.peg.3490 | -
rxn00138_c0: deamido NAD plus ammonia ligase AMP forming | ATP + NH3 + Deamido-NAD -> NAD + PPi + AMP + 2 H+ | cytosol_0 | 6.3.1.5, 6.3.5.1 | fig|6666666.1014822.peg.3491 | -
rxn01670_c0: Nicotinamide ribonucleotide phosphohydrolase | H2O + Nicotinamide ribonucleotide -> Phosphate + N-Ribosylnicotinamide | cytosol_0 | 3.1.3.5 | fig|6666666.1014822.peg.790 or fig|6666666.1014822.peg.4242 or fig|6666666.1014822.peg.1794 or fig|6666666.1014822.peg.921 | -
rxn01671_c0: ATP:N-ribosylnicotinamide 5'-phosphotransferase | ATP + N-Ribosylnicotinamide <-> ADP + H+ + Nicotinamide ribonucleotide | cytosol_0 | 2.7.1.22 | fig|6666666.1014822.peg.1493 | -
rxn00105_c0: ATP:nicotinamide-nucleotide adenylyltransferase | ATP + Nicotinamide ribonucleotide <-> NAD + PPi | cytosol_0 | 2.7.7.1, 2.7.7.18 | fig|6666666.1014822.peg.1122 or fig|6666666.1014822.peg.3490 | -

Genes: fig|6666666.1014822.peg.2758, fig|6666666.1014822.peg.4242, fig|6666666.1014822.peg.790, fig|6666666.1014822.peg.1794, fig|6666666.1014822.peg.921, fig|6666666.1014822.peg.2141, fig|6666666.1014822.peg.3490, fig|6666666.1014822.peg.1122, fig|6666666.1014822.peg.3585, fig|6666666.1014822.peg.2227, fig|6666666.1014822.peg.405, fig|6666666.1014822.peg.1948, fig|6666666.1014822.peg.1848, fig|6666666.1014822.peg.1493, fig|6666666.1014822.peg.902, fig|6666666.1014822.peg.2079, fig|6666666.1014822.peg.3491